One subsystem of Results_151006_Aerobic_0.25_iMM904_NADcorrected_1127_FTHFLm_g_m_n_c (tlawrence3/Tasmanian-Devil), a genome-scale metabolic model of Saccharomyces cerevisiae S288C: 13 reactions and 21 genes.
The model file names no subsystems; reactions are grouped by the subsystem or pathway that their identifiers have in BiGG, VMH, KEGG or MetaCyc, so a group may be only a fragment of its pathway.

reaction | equation | compartment | EC | gene rule | PMID
Acetyl-CoA synthetase | Acetate + Coenzyme_A => Acetyl_CoA | cytosol | 6.2.1.1 | ACS2 [YLR153C] | -
L alanine transaminase  mitochondrial | 2_Oxoglutarate + L_Alanine <=> L_Glutamate + Pyruvate | mitochondrion | 2.6.1.2 | ALT1 [YLR089C] | -
Alcohol dehydrogenase  reverse rxn  acetaldehyde   ethanol   mitochondrial | Acetaldehyde => Ethanol | mitochondrion | 1.1.1.1, 1.1.1.71 | ADH3 [YMR083W] | -
Aldehyde dehydrogenase  acetylaldehyde  NADP   mitochondrial | Acetaldehyde => Acetate | mitochondrion | 1.2.1.-, 1.2.1.4, 1.2.1.5 | ALD5 [YER073W] or ALD4 [YOR374W] | -
Acetyl CoA synthetase | Acetate + Coenzyme_A => Acetyl_CoA | mitochondrion | 6.2.1.1 | ACS1 [YAL054C] | -
Acetyl CoA hydrolase  mitochondrial  irreversible | Acetyl_CoA => Acetate + Coenzyme_A | mitochondrion | 3.1.2.1 | ACH1 [YBL015W] | -
Homocitrate synthase | Acetyl_CoA + 2_Oxoglutarate => Coenzyme_A + 2 Hydroxybutane 1 2 4 tricarboxylate | mitochondrion | - | - | -
Glycine cleavage complex  lipoamide   mitochondrial | Dihydrolipoamide <=> Lipoamide | mitochondrion | 1.8.1, 1.8.1.4 | GCV1 [YDR019C] and GCV2 [YMR189W] and GCV3 [YAL044C] and LPD1 [YFL018C] | -
L Lactate dehydrogenase  cytosolicmitochondrial | L_Lactate => Pyruvate | cytosol | - | (CYB2 [YML054C] and CYC7 [YEL039C]) or (CYB2 [YML054C] and CYC1 [YJR048W]) | -
Pyruvate decarboxylase | Pyruvate => Acetaldehyde + CO2 | cytosol | 4.1.1.1 | PDC6 [YGR087C] or PDC5 [YLR134W] or PDC1 [YLR044C] | -
Alcohol dehydrogenase  reverse rxn  acetaldehyde   ethanol | Acetaldehyde => Ethanol | cytosol | 1.1.1.1, 1.1.1.71 | ADH1 [YOL086C] or ADH4 [YGL256W] or ADH5 [YBR145W] | -
Alcohol dehydrogenase (ethanol) | Ethanol <=> Acetaldehyde | cytosol | 1.1.1.1, 1.1.1.71 | SFA1 [YDL168W] | -
Pyruvate decarboxylase  acetoin forming | Acetaldehyde + Pyruvate => R Acetoin + CO2 | cytosol | - | PDC1 [YLR044C] or PDC6 [YGR087C] or PDC5 [YLR134W] | -

Genes: ACH1, ACS2, ACS1, ALT1, ADH1, ADH4, ADH5, ADH3, SFA1, ALD5, ALD4, GCV1, GCV2, GCV3, LPD1, CYB2, CYC7, CYC1, PDC6, PDC5, PDC1

Subsystem: Pyruvate metabolism